One subsystem of AGORA2 Helicobacter pylori NQ4076, a genome-scale metabolic model of Helicobacter pylori NQ4076, version 2.01: 24 reactions and 32 genes.
Reactions are grouped by the subsystem they have in other AGORA2 strains.

1. 1-Pyrroline-4-hydroxy-2-carboxylate aminohydrolase (decyclizing), EC 3.5.4.22
   1-Pyrroline-4-hydroxy-2-carboxylate + Water + proton ⇌ 2,5-Dioxopentanoate + Ammonium  (cytoplasm)
   Genes: DV70_RS09820

2. 5-deoxyadenosine nuclosidase
   5-Deoxyadenosine + Water → 5-deoxyribose + Adenine  (cytoplasm)

3. N-acetylornithine carbamoyltransferase, EC 2.1.3.9
   N(2)-acetyl-L-ornithine + Carbamoyl phosphate → N-Acetyl-L-citrulline + hydrogenphosphate  (cytoplasm)
   Genes: DV70_RS04400 or WP_001177246.1

4. Adenosylmethionine Decarboxylase, EC 4.1.1.50
   S-Adenosyl-L-methionine + proton → S-Adenosylmethioninamine + Carbon dioxide  (cytoplasm)

5. amidase, EC 3.5.1.4
   4-Guanidinobutanamide + Water → 4-Guanidinobutanoate + Ammonium  (cytoplasm)
   Genes: DV70_RS04080

6. L-Arginine:glycine amidinotransferase
   4-Aminobutanoate + L-arginine ⇌ 4-Guanidinobutanoate + Ornithine  (cytoplasm)
   Genes: DV70_RS09770 or WP_001155087.1

7. ornithine transaminase, EC 2.6.1.13
   2-Oxoglutarate + Ornithine → L-Glutamate 5-semialdehyde + L-glutamate  (cytoplasm)

8. amidase, EC 3.5.1.4
   Water + 2-Phenylacetamide → Ammonium + phenylacetate  (cytoplasm)
   Genes: DV70_RS04080

9. amidase, EC 3.5.1.4
   Acetamide + Water → Acetate + Ammonium  (cytoplasm)
   Genes: DV70_RS04080

10. amidase, EC 3.5.1.4
   Acrylamide + Water → acrylate + Ammonium  (cytoplasm)
   Genes: DV70_RS04080

11. arginine decarboxylase, EC 4.1.1.19
   L-arginine + proton → agmatinium(2+) + Carbon dioxide  (cytoplasm)
   Genes: WP_001158605.1 or DV70_RS03340

12. Agmantine deiminase, EC 3.5.3.12
   agmatinium(2+) + Water → N-Carbamoylputrescine + Ammonium  (cytoplasm)
   Genes: WP_000827283.1 or DV70_RS08580

13. Creatinine iminohydrolase
   creatinine + Water + proton ⇌ N-Methylhydantoin + Ammonium  (cytoplasm)
   Genes: WP_000825029.1 or DV70_RS06415 or DV70_RS06425

14. L-Erythro-4-Hydroxyglutamate:2-Oxoglutarate Aminotransferase, EC 2.6.1.1
   2-Oxoglutarate + erythro-4-hydroxy-L-glutamate(1-) → 4-hydroxy-2-oxoglutarate(2-) + L-glutamate  (cytoplasm)
   Genes: WP_000967335.1 or DV70_RS05810

15. 2-dehydro-3-deoxy-phosphogluconate aldolase, EC 4.1.2.14
   4-hydroxy-2-oxoglutarate(2-) ⇌ glyoxylate + Pyruvate  (cytoplasm)
   Genes: (DV70_RS02990 and DV70_RS02990) or DV70_RS02990

16. gamma-glutamyl-gamma aminobutyric acid dehydrogenase, EC 1.2.1.-
   gamma-glutamyl-gamma-butyraldehyde + Water + Nicotinamide adenine dinucleotide phosphate ⇌ gamma-glutamyl-gamma aminobutyric acid + 2 proton + Nicotinamide adenine dinucleotide phosphate - reduced  (cytoplasm)
   Genes: DV70_RS07520 or WP_000845154.1

17. Gamma-glutamyl-gamma aminobutyric acid dehydrogenase, NAD, EC 1.2.1.-
   gamma-glutamyl-gamma-butyraldehyde + Water + Nicotinamide adenine dinucleotide ⇌ gamma-glutamyl-gamma aminobutyric acid + 2 proton + Nicotinamide adenine dinucleotide - reduced  (cytoplasm)
   Genes: WP_000845154.1 or DV70_RS07520

18. Glutathionylspermidine synthetase, EC 6.3.1.8
   ATP + Reduced glutathione + Spermidine → ADP + Glutathionylspermidine + proton + hydrogenphosphate  (cytoplasm)
   Genes: WP_001196101.1

19. methylthioadenosine nucleosidase, EC 3.2.2.16
   5-Methylthioadenosine + Water → 5-Methylthio-D-ribose + Adenine  (cytoplasm)

20. L-ProlineNADP+ 5-oxidoreductase, EC 1.5.1.2
   Nicotinamide adenine dinucleotide phosphate + L-proline ⇌ 1-Pyrroline-5-carboxylate + 2 proton + Nicotinamide adenine dinucleotide phosphate - reduced  (cytoplasm)
   Genes: WP_000404517.1 or DV70_RS07370

21. L-ProlineNAD+ 5-Oxidoreductase, EC 1.5.1.2, 1.5.99.8
   Nicotinamide adenine dinucleotide + L-proline → 1-Pyrroline-5-carboxylate + 2 proton + Nicotinamide adenine dinucleotide - reduced  (cytoplasm)
   Genes: DV70_RS07370 or WP_000404517.1

22. Proline Dehydrogenase, EC 1.5.-.-, 1.5.99.8
   Flavin adenine dinucleotide oxidized + L-proline → 1-Pyrroline-5-carboxylate + Flavin adenine dinucleotide reduced + proton  (cytoplasm)
   Genes: DV70_RS08550

23. Proline dehydrogenase (trans-4-Hydroxy-L-proline), EC 1.5.99.8
   trans-4-hydroxy-L-proline + Flavin adenine dinucleotide oxidized ⇌ L-1-Pyrroline-3-hydroxy-5-carboxylate + Flavin adenine dinucleotide reduced + proton  (cytoplasm)
   Genes: DV70_RS08550

24. urease, EC 3.5.1.5
   Water + 2 proton + Urea → Carbon dioxide + 2 Ammonium  (cytoplasm)
   Genes: (DV70_RS08475 and DV70_RS08470 and DV70_RS08470) or (DV70_RS08500 and (DV70_RS08490 or WP_000798841.1) and (WP_000238762.1 or DV70_RS08495) and (DV70_RS08485 or WP_000583058.1)) or DV70_RS06210

Subsystem: Arginine and proline metabolism